Pathway: Degradation of aromatic compounds - Bibersteinia trehalosi USDA-ARS-USMARC-188
KEGG pathway btre01220
Organism: Bibersteinia trehalosi USDA-ARS-USMARC-188 (Prokaryotes > Bacteria > other Gammaproteobacteria > Bibersteinia)
Projected from a reference pathway through KEGG orthologs, so not all of it need apply to this organism.
Class: Pathway map

[Reactions]
* 2-Hydroxymuconate <=> gamma-Oxalocrotonate (R03966, EC 5.3.2.6). Catalysed by 4-oxalocrotonate tautomerase: F542_15560, F542_20670.
* Acetaldehyde => Acetyl-CoA. Acetaldehyde + CoA + NAD+ <=> Acetyl-CoA + NADH + H+ (R00228, EC 1.2.1.10). Catalysed by acetaldehyde dehydrogenase / alcohol dehydrogenase: F542_15990.
* 2-Hydroxy-5-methyl-cis,cis-muconate <=> 2-Oxo-5-methyl-cis-muconate (R05389, EC 5.3.2.6). Catalysed by 4-oxalocrotonate tautomerase: F542_15560, F542_20670.
* 2-Carboxy-2,5-dihydro-5-oxofuran-2-acetate => 2-Oxo-2,3-dihydrofuran-5-acetate. 2-Carboxy-2,5-dihydro-5-oxofuran-2-acetate <=> 2-Oxo-2,3-dihydrofuran-5-acetate + CO2 (R03470, EC 4.1.1.44). Catalysed by 4-carboxymuconolactone decarboxylase: F542_19450.
* Phenol => 4-Hydroxybenzoate. 4-Hydroxybenzoate <=> Phenol + CO2 (R01238, EC 4.1.1.61). Catalysed by flavin prenyltransferase: F542_8620.
* 4-Hydroxyphenylacetate => 3,4-Dihydroxyphenylacetate. 4-Hydroxyphenylacetate + Oxygen + NADH + H+ <=> 3,4-Dihydroxyphenylacetate + NAD+ + H2O (R02698, EC 1.14.14.9). Catalysed by flavin reductase (NADH): F542_3890.
* 1-Hydroxymethylnaphthalene => 1-Naphthaldehyde. 1-Hydroxymethylnaphthalene + NAD+ <=> 1-Naphthaldehyde + NADH + H+ (R06917, EC 1.1.1.1). Catalysed by acetaldehyde dehydrogenase / alcohol dehydrogenase: F542_15990.
* (2-Naphthyl)methanol => 2-Naphthaldehyde. (2-Naphthyl)methanol + NAD+ <=> 2-Naphthaldehyde + NADH + H+ (R06927, EC 1.1.1.1). Catalysed by acetaldehyde dehydrogenase / alcohol dehydrogenase: F542_15990.
